One subsystem of AGORA2 Bifidobacterium breve MCC 1604, a genome-scale metabolic model of Bifidobacterium breve MCC 1604, version 2.01: 18 reactions.

reaction | equation | compartment | EC | gene rule | PMID
Chorismate pyruvate lyase | chorismate => 4-hydroxybenzoate + Pyruvate | cytosol | 4.1.3.40 | - | -
Hydroxybenzoate octaprenyltransferase | 4-hydroxybenzoate + all-trans-Octaprenyl diphosphate => 3-Octaprenyl-4-hydroxybenzoate + Diphosphate | cytosol | 2.5.1.39 | - | -
Octaprenyl-hydroxybenzoate decarboxylase | 3-Octaprenyl-4-hydroxybenzoate + proton => 2-Octaprenylphenol + Carbon dioxide | cytosol | 4.1.1.- | - | -
2-Octaprenylphenol hydroxylase (anaerobic) | 2-Octaprenylphenol + 2 ATP + 3 Water + Nicotinamide adenine dinucleotide => 2-Octaprenyl-6-hydroxyphenol + 2 ADP + 3 proton + Nicotinamide adenine dinucleotide - reduced + 2 hydrogenphosphate | cytosol | - | - | -
2-octaprenyl-6-hydroxyphenol methylase | 2-Octaprenyl-6-hydroxyphenol + S-Adenosyl-L-methionine => 2-Octaprenyl-6-methoxyphenol + S-Adenosyl-L-homocysteine + proton | cytosol | 2.1.1.222, 2.1.1.64 | - | -
2-octaprenyl-6-methoxyphenol hydroxylase (anaerobic) | 2-Octaprenyl-6-methoxyphenol + 2 ATP + 3 Water + Nicotinamide adenine dinucleotide => 2-Octaprenyl-6-methoxy-1,4-benzoquinol + 2 ADP + 3 proton + Nicotinamide adenine dinucleotide - reduced + 2 hydrogenphosphate | cytosol | 1.14.13.- | - | -
2-Octaprenyl-6-methoxy-benzoquinol methylase | 2-Octaprenyl-6-methoxy-1,4-benzoquinol + S-Adenosyl-L-methionine => 2-Octaprenyl-3-methyl-6-methoxy- 1,4-benzoquinol + S-Adenosyl-L-homocysteine + proton | cytosol | 2.1.1.201 | - | -
2-Octaprenyl-3-methyl-6-methoxy-1,4-benzoquinol hydroxylase (anaerobic) | 2-Octaprenyl-3-methyl-6-methoxy- 1,4-benzoquinol + 2 ATP + 3 Water + Nicotinamide adenine dinucleotide => 2-Octaprenyl-3-methyl-5-hydroxy-6-methoxy-1,4-benzoquinol + 2 ADP + 3 proton + Nicotinamide adenine dinucleotide - reduced + 2 hydrogenphosphate | cytosol | 1.14.13.- | - | -
3-Dimethylubiquinonol 3-methyltransferase | 2-Octaprenyl-3-methyl-5-hydroxy-6-methoxy-1,4-benzoquinol + S-Adenosyl-L-methionine => S-Adenosyl-L-homocysteine + proton + Ubiquinol-8 | cytosol | 2.1.1.64 | - | -
S-adenosylmethione:2-demthylmenaquinone methyltransferase (menaquinone 7), reversed | S-Adenosyl-L-homocysteine + proton + Menaquinone 7 => 2-Demethylmenaquinone 7 + S-Adenosyl-L-methionine | cytosol | 2.1.1.163 | - | -
1,4-dihydroxy-2-naphthoate polyprenyltransferase | 2-Demethylmenaquinone 7 + Carbon dioxide + Nicotinamide adenine dinucleotide - reduced + Diphosphate => 1,4-Dihydroxy-2-naphthoate + all-trans-Heptaprenyl diphosphate + Nicotinamide adenine dinucleotide | cytosol | 2.5.1.74 | - | -
1,4-dihydroxy-2-naphthoate octaprenyltransferase | 1,4-Dihydroxy-2-naphthoate + proton + all-trans-Octaprenyl diphosphate => 2-Demethylmenaquinol 8 + Carbon dioxide + Diphosphate | cytosol | 2.5.1.74 | - | -
S-adenosylmethione:2-demthylmenaquinole methyltransferase (menaquinone 8) | 2-Demethylmenaquinol 8 + S-Adenosyl-L-methionine => S-Adenosyl-L-homocysteine + proton + Menaquinol 8 | cytosol | 2.1.1.163 | - | -
2 succinyl 6 hydroxy 2 4 cyclohexadiene 1 carboxylate synthase | 2-Oxoglutarate + proton + Isochorismate <=> 2-Succinyl-6-hydroxy-2,4-cyclohexadiene-1-carboxylate + Carbon dioxide + Pyruvate | cytosol | 4.2.99.20, 2.2.1.9 | - | -
O-succinylbenzoate-CoA synthase | 2-Succinyl-6-hydroxy-2,4-cyclohexadiene-1-carboxylate => Water + o-Succinylbenzoate | cytosol | 4.2.1.- | - | -
o-succinylbenzoate-CoA ligase | ATP + Coenzyme A + o-Succinylbenzoate => AMP + Diphosphate + O-Succinylbenzoyl-CoA | cytosol | 6.2.1.26 | - | -
naphthoate synthase | O-Succinylbenzoyl-CoA => Coenzyme A + 1,4-Dihydroxy-2-naphthoate | cytosol | 4.1.3.36 | - | -
isochorismate synthase | chorismate <=> Isochorismate | cytosol | 5.4.99.6 | - | -

Subsystem: Ubiquinone and other terpenoid-quinone biosynthesis